Glycerophospholipid metabolism in Homo sapiens (part 2 of 2)
Subsystem of model_modified (SysBioChalmers/EnzymeConstrained_humanModels), a genome-scale metabolic model of Homo sapiens. It holds 218 reactions and 130 genes.

reaction | equation | compartment | EC | gene rule | PMID
Degradation of IDL | 4 H2O + Intermediate Density Lipoprotein -> 4 cholesterol + 4 glycerol + 4 R Total + 4 R Total 2 Position + 4 R Total 3 Position + 0.5 apoB100 + 0.5 apoE | extracellular | - | - | - Closed in the default model.
Formation of LDL | 5 cholesterol + 2 PC-LD pool + TAG-VLDL pool + 2 apoB100 -> Low Density Lipoprotein | extracellular | - | - | - Closed in the default model.
Degradation of LDL | H2O + Low Density Lipoprotein -> 5 cholesterol + glycerol + 2 PC-LD pool + R Total + R Total 2 Position + R Total 3 Position + 2 apoB100 | extracellular | - | - | - Closed in the default model.
Formation of HDL | apoA1 + 2 cholesterol + 2 PC-LD pool + TAG-VLDL pool + apoC1 + apoC2 + apoC3 + apoE -> High Density Lipoprotein | extracellular | - | - | - Closed in the default model.
Degradation of HDL | H2O + High Density Lipoprotein -> apoA1 + 2 cholesterol + glycerol + 2 PC-LD pool + R Total + R Total 2 Position + R Total 3 Position + apoC1 + apoC2 + apoC3 + apoE | extracellular | - | - | - Closed in the default model.
Phospholipase A2 | H2O + PC-LD pool -> H+ + 2-lysolecithin pool + R Total 2 Position | extracellular | 3.1.1.4 | PLA2G10 or PLA2G2D or PLA2G12A or PLA2G5 or PLA2G2F or PLA2G1B or PLA2G2A or PLA2G2E or ENSG00000276870 | 10455175, 10681567, 11031251, 11112443, 8300559, 9188469, 9272153, 9886417 Closed in the default model.
Formation of 1-Oleoylglycerophosphoethanolamine (Delta 9) by Phospholipase A2 | H2O + PE-LD pool -> H+ + R Total 2 Position + 1-Oleoylglycerophosphoethanolamine (Delta 9) | cytosol | 3.1.1.4 | PLA2G3 or PLA2G4A or PLA2G12A or PLA2G5 or PLA2G2F or PLA2G6 or PLA2G4E or PLA2G2A or PLA2G4B | 8171289 Closed in the default model.
Formation of 1-Palmitoylglycerophosphoethanolamine by Phospholipase A2 | H2O + PE-LD pool -> H+ + R Total 2 Position + 1-Palmitoylglycerophosphoethanolamine | cytosol | 3.1.1.4 | PLA2G3 or PLA2G4A or PLA2G12A or PLA2G5 or PLA2G2F or PLA2G6 or PLA2G4E or PLA2G2A or PLA2G4B | 19570538, 18220755 Closed in the default model.
Formation of 2-Linoleoylglycerophosphoethanolamine by Phospholipase A2 | H2O + PE-LD pool -> H+ + R Total 2 Position + 2-Linoleoylglycerophosphoethanolamine | cytosol | 3.1.1.4 | PLA2G3 or PLA2G4A or PLA2G12A or PLA2G5 or PLA2G2F or PLA2G6 or PLA2G4E or PLA2G2A or PLA2G4B | 8171289 Closed in the default model.
Formation of 1-Arachidonoyl-Sn-Glycero-3-Phosphoethanolamine by Phospholipase A2 | H2O + PE-LD pool -> H+ + R Total 2 Position + 1-Arachidonoyl-Sn-Glycero-3-Phosphoethanolamine | cytosol | 3.1.1.4 | PLA2G3 or PLA2G4A or PLA2G12A or PLA2G5 or PLA2G2F or PLA2G6 or PLA2G4E or PLA2G2A or PLA2G4B | 8171289 Closed in the default model.
Formation of 1-Eicosatrienoylglycerophosphoethanolamine (Delta 11, 14, 17), Lpe (20:3) by Phospholipase A2 | H2O + PE-LD pool -> H+ + R Total 2 Position + 1-Eicosatrienoylglycerophosphoethanolamine (Delta 11, 14, 17), Lpe (20:3) | cytosol | 3.1.1.4 | PLA2G3 or PLA2G4A or PLA2G12A or PLA2G5 or PLA2G2F or PLA2G6 or PLA2G4E or PLA2G2A or PLA2G4B | 8171289 Closed in the default model.
Formation of 1-Docosahexenoylglyceroethanolamine (Delta 4, 7, 10, 13, 16, 19), Lpe (22:6) by Phospholipase A2 | H2O + PE-LD pool -> H+ + R Total 2 Position + 1-Docosahexenoylglyceroethanolamine (Delta 4, 7, 10, 13, 16, 19), Lpe (22:6) | cytosol | 3.1.1.4 | PLA2G3 or PLA2G4A or PLA2G12A or PLA2G5 or PLA2G2F or PLA2G6 or PLA2G4E or PLA2G2A or PLA2G4B | 8171289 Closed in the default model.
Formation of 1-Docosatetraenoyglycerophosphoethanolamine (22:4, Delta 7, 10, 13, 16) by Phospholipase A2 | H2O + PE-LD pool -> H+ + R Total 2 Position + 1-Docosatetraenoyglycerophosphoethanolamine (22:4, Delta 7, 10, 13, 16) | cytosol | 3.1.1.4 | PLA2G3 or PLA2G4A or PLA2G12A or PLA2G5 or PLA2G2F or PLA2G6 or PLA2G4E or PLA2G2A or PLA2G4B | 8171289 Closed in the default model.
Formation of 1-Dihomo-Linolenoylglycerophosphoethanolamine (20:3, Delta 8, 11, 14) by Phospholipase A2 | H2O + PE-LD pool -> H+ + R Total 2 Position + 1-Dihomo-Linolenoylglycerophosphoethanolamine (20:3, Delta 8, 11, 14) | cytosol | 3.1.1.4 | PLA2G3 or PLA2G4A or PLA2G12A or PLA2G5 or PLA2G2F or PLA2G6 or PLA2G4E or PLA2G2A or PLA2G4B | 8171289 Closed in the default model.
Formation of 1-Didecanoylglycerophosphoethanolamine (C12:0 Pe) by Phospholipase A2 | H2O + PE-LD pool -> H+ + R Total 2 Position + 1-Didecanoylglycerophosphoethanolamine (C12:0 Pe) | cytosol | 3.1.1.4 | PLA2G3 or PLA2G4A or PLA2G12A or PLA2G5 or PLA2G2F or PLA2G6 or PLA2G4E or PLA2G2A or PLA2G4B | 8171289 Closed in the default model.
Formation of 1-Myristoylglycerophosphoethanolamine (C14:0 Pe) by Phospholipase A2 | H2O + PE-LD pool -> H+ + R Total 2 Position + 1-Myristoylglycerophosphoethanolamine (C14:0 Pe) | cytosol | 3.1.1.4 | PLA2G3 or PLA2G4A or PLA2G12A or PLA2G5 or PLA2G2F or PLA2G6 or PLA2G4E or PLA2G2A or PLA2G4B | 8171289 Closed in the default model.
Formation of 1-Hexadecenoylglycerophosphoethanolamine (C16:1 Pe, Delta 9) by Phospholipase A2 | H2O + PE-LD pool -> H+ + R Total 2 Position + 1-Hexadecenoylglycerophosphoethanolamine (C16:1 Pe, Delta 9) | cytosol | 3.1.1.4 | PLA2G3 or PLA2G4A or PLA2G12A or PLA2G5 or PLA2G2F or PLA2G6 or PLA2G4E or PLA2G2A or PLA2G4B | 8171289 Closed in the default model.
Formation of 1-Tridecanoylglycerophosphoethanolamine (C13:0 Pe) by Phospholipase A2 | H2O + PE-LD pool -> H+ + R Total 2 Position + 1-Tridecanoylglycerophosphoethanolamine (C13:0 Pe) | cytosol | 3.1.1.4 | PLA2G3 or PLA2G4A or PLA2G12A or PLA2G5 or PLA2G2F or PLA2G6 or PLA2G4E or PLA2G2A or PLA2G4B | 8171289 Closed in the default model.
Formation of 1-Pentadecanoylglycerophosphoethanolamine (C15:0 Pe) by Phospholipase A2 | H2O + PE-LD pool -> H+ + R Total 2 Position + 1-Pentadecanoylglycerophosphoethanolamine (C15:0 Pe) | cytosol | 3.1.1.4 | PLA2G3 or PLA2G4A or PLA2G12A or PLA2G5 or PLA2G2F or PLA2G6 or PLA2G4E or PLA2G2A or PLA2G4B | 8171289 Closed in the default model.
Formation of 1-Heptadecanoylglycerophosphoethanolamine (C17:0 Pe) by Phospholipase A2 | H2O + PE-LD pool -> H+ + R Total 2 Position + 1-Heptadecanoylglycerophosphoethanolamine (C17:0 Pe) | cytosol | 3.1.1.4 | PLA2G3 or PLA2G4A or PLA2G12A or PLA2G5 or PLA2G2F or PLA2G6 or PLA2G4E or PLA2G2A or PLA2G4B | 8171289 Closed in the default model.
Formation of 1-Linoleoylglycerophosphoethanolamine (Delta 9, 12) by Phospholipase A2 | H2O + PE-LD pool -> H+ + R Total 2 Position + 1-Linoleoylglycerophosphoethanolamine (Delta 9,12) | cytosol | 3.1.1.4 | PLA2G3 or PLA2G4A or PLA2G12A or PLA2G5 or PLA2G2F or PLA2G6 or PLA2G4E or PLA2G2A or PLA2G4B | 8171289 Closed in the default model.
Formation of Myelin Sheath | cholesterol + PC-LD pool + PE-LD pool + PI pool + PS-LD pool + SM pool + sulfatide galactocerebroside -> Myelin Sheath | cytosol | - | - | - Closed in the default model.
HMR_0645 | 1-acyl-PE pool + H+ + H2O -> fatty acid-LD-PE pool + sn-glycerol-3-PE | cytosol | 3.1.1.5 | LYPLA2 or PNPLA6 or PLA2G15 or LGALS13 or CLC or PLA2G4A or LYPLA1 or PNPLA7 or PNPLA8 or PLB1 or ASPG or CLCF1 | -
HMR_0646 | H2O + sn-glycerol-3-PE -> ethanolamine + H+ + sn-glycerol-3-phosphate | cytosol | 3.1.4.2 | GPCPD1 | -
HMR_0615 | 1,2-diacylglycerol-LD-PS pool + CDP-ethanolamine -> CMP + H+ + PE-PS-LD pool | cytosol | 2.7.8.1 | CEPT1 or SELENOI | 17132865
HMR_0616 | CO2 + PE-PS-LD pool -> PS-LD pool | cytosol | 4.1.1.65 | PISD | 15052332, 6859873, 9211308
HMR_0660 | H2O + PS-LD pool -> phosphatidate-LD-PS pool + serine | cytosol | 3.1.4.4 | PLD1 or PLD3 or PLD2 or PLD4 | 11182251
HMR_0599 | H2O + phosphatidate-LD-PS pool -> 1,2-diacylglycerol-LD-PS pool + Pi | cytosol | 3.1.3.4 | PLPP1 or LPIN2 or PLPPR2 or PLPPR4 or PLPPR3 or LPIN3 or LPIN1 or PLPP2 or PLPP5 or PLPP3 or PLPP4 or ENSG00000282283 | 8403799, 9370313
Phospholipase D | H2O + PS-LD pool -> H+ + phosphatidate-LD-TAG pool + serine | cytosol | 3.1.4.4 | PLD2 | 11182251 Closed in the default model.
Phosphatidate Cytidylyltransferase | CTP + H+ + phosphatidate-LD-TAG pool -> CDP-diacylglycerol-LD-PI pool + PPi | cytosol | 2.7.7.41 | CDS2 or CDS1 | - Closed in the default model.
HMR_0607 | CDP-diacylglycerol-LD-PI pool + PPi <-> CTP + phosphatidate-LD-PI pool | cytosol | 2.7.7.41 | CDS2 or CDS1 | 1330695, 9370329
HMR_0600 | H2O + phosphatidate-LD-PI pool -> 1,2-diacylglycerol-LD-PI pool + Pi | cytosol | 3.1.3.4 | PLPP1 or LPIN2 or PLPPR2 or PLPPR4 or PLPPR3 or LPIN3 or LPIN1 or PLPP2 or PLPP5 or PLPP3 or PLPP4 or ENSG00000282283 | 8403799, 9370313
HMR_0610 | CDP-diacylglycerol-LD-PI pool + inositol -> CMP + H+ + PI pool | cytosol | 2.7.8.11 | CDIPT | 9370331
Formation of 1-Palmitoylglycerophosphoinositol by Phospholipase A2 | H2O + PI pool -> H+ + R Total 2 Position + 1-Palmitoylglycerophosphoinositol | cytosol | 3.1.1.4 | PLA2G3 or PLA2G4A or PLA2G12A or PLA2G5 or PLA2G2F or PLA2G6 or PLA2G4E or PLA2G2A or PLA2G4B | 1464738
Formation of 1-Arachidonoylglycerophosphoinositol by Phospholipase A2 | H2O + PI pool -> H+ + R Total 2 Position + 1-Arachidonoylglycerophosphoinositol | cytosol | 3.1.1.4 | PLA2G3 or PLA2G4A or PLA2G12A or PLA2G5 or PLA2G2F or PLA2G6 or PLA2G4E or PLA2G2A or PLA2G4B | 1464738
Alkyl Acylglycerol Phosphoethanolamine Transferase | 1-alkyl-2-acylglycerol + CDP-ethanolamine + H+ -> 1-alkyl-2-acylglycerophosphoethanolamine + CMP + H2O | cytosol | - | - | -
HMR_7601 | 1-alkyl-2-acylglycerophosphoethanolamine + H+ + NADPH + O2 -> 2 H2O + NADP+ + O-1-alk-1-enyl-2-acyl-sn-glycero-3-phosphoethanolamine | cytosol | 1.14.99.19 | - | -
HMR_4627 | ethanolamine-phosphate + SAM -> H+ + N-methylethanolamine-phosphate + SAH | cytosol | 2.1.1.103 | CYP27A1 | 2403362
HMR_4838 | N-methylethanolamine-phosphate + SAM -> 2 H+ + phosphodimethylethanolamine + SAH | cytosol | 2.1.1.103 | CYP27A1 | 2403362
HMR_4839 | phosphodimethylethanolamine + SAM -> phosphocholine + SAH | cytosol | 2.1.1.103 | CYP27A1 | 2403362
HMR_0590 | 1-acylglycerol-3P-LD-PE pool + acyl-CoA-LD-PE pool -> CoA + phosphatidate-LD-PE pool | cytosol | 2.3.1.51 | ABHD5 or AGPAT4 or MBOAT2 or AGPAT5 or AGPAT3 or AGPAT2 or MBOAT1 or LCLAT1 or AGPAT1 or ENSG00000206324 or ENSG00000226467 or ENSG00000227642 or ENSG00000228892 or ENSG00000235758 or ENSG00000236873 or ENSG00000284980 | 16620771
HMR_0591 | 1-acylglycerol-3P-LD-PS pool + acyl-CoA-LD-PS pool -> CoA + phosphatidate-LD-PS pool | cytosol | 2.3.1.51 | ABHD5 or AGPAT4 or MBOAT2 or AGPAT5 or AGPAT3 or AGPAT2 or MBOAT1 or LCLAT1 or AGPAT1 or ENSG00000206324 or ENSG00000226467 or ENSG00000227642 or ENSG00000228892 or ENSG00000235758 or ENSG00000236873 or ENSG00000284980 | 16620771
HMR_0592 | 1-acylglycerol-3P-LD-PI pool + acyl-CoA-LD-PI pool -> CoA + phosphatidate-LD-PI pool | cytosol | 2.3.1.51 | ABHD5 or AGPAT4 or MBOAT2 or AGPAT5 or AGPAT3 or AGPAT2 or MBOAT1 or LCLAT1 or AGPAT1 or ENSG00000206324 or ENSG00000226467 or ENSG00000227642 or ENSG00000228892 or ENSG00000235758 or ENSG00000236873 or ENSG00000284980 | 16620771
1-Acylglycerol-3-Phosphate O-Acyltransferase | 1-acylglycerol-3P-LD-SM pool + acyl-CoA-LD-SM pool -> CoA + phosphatidate-LD-SM pool | cytosol | 2.3.1.51 | ABHD5 or AGPAT4 or MBOAT2 or AGPAT5 or AGPAT3 or AGPAT2 or MBOAT1 or LCLAT1 or AGPAT1 or ENSG00000206324 or ENSG00000226467 or ENSG00000227642 or ENSG00000228892 or ENSG00000235758 or ENSG00000236873 or ENSG00000284980 | 16620771
Phosphatidate Phosphatase | H2O + phosphatidate-LD-SM pool -> 1,2-diacylglycerol-LD-SM pool + Pi | cytosol | 3.1.3.4 | PLPP1 or LPIN2 or PLPPR2 or PLPPR4 or PLPPR3 or LPIN3 or LPIN1 or PLPP2 or PLPP5 or PLPP3 or PLPP4 or ENSG00000282283 | 8403799, 9370313
HMR_0594 | 1-acylglycerol-3P-bile-PC pool + acyl-CoA-bile-PC pool -> CoA + phosphatidate-bile-PC pool | cytosol | 2.3.1.51 | ABHD5 or AGPAT4 or MBOAT2 or AGPAT5 or AGPAT3 or AGPAT2 or MBOAT1 or LCLAT1 or AGPAT1 or ENSG00000206324 or ENSG00000226467 or ENSG00000227642 or ENSG00000228892 or ENSG00000235758 or ENSG00000236873 or ENSG00000284980 | 16620771
HMR_0602 | H2O + phosphatidate-bile-PC pool -> 1,2-diacylglycerol-bile-PC pool + Pi | cytosol | 3.1.3.4 | PLPP1 or LPIN2 or PLPPR2 or PLPPR4 or PLPPR3 or LPIN3 or LPIN1 or PLPP2 or PLPP5 or PLPP3 or PLPP4 or ENSG00000282283 | 15258914, 17463059
HMR_0613 | CDP-diacylglycerol-LD-PI pool + inositol -> CMP + H+ + PI pool | endoplasmic reticulum | 2.7.8.11 | CDIPT | 9370331
HMR_7591 | 1-acylglycerol-3P-LD-TG1 pool + NADP+ <-> acylglycerone-phosphate + H+ + NADPH | cytosol | 1.1.1.2 | AKR1A1 | 7669785
HMR_7594 | acylglycerone-phosphate + hexadecanol -> alkyl-glycerone-3-phosphate + palmitate | peroxisome | 2.5.1.26 | AGPS | -
HMR_7612 | 2-acetyl-1-alkyl-sn-glycero-3-phosphocholine + H2O -> 1-organyl-2-lyso-sn-glycero-3-phosphocholine + acetate + H+ | extracellular | 3.1.1.47 | PLA2G7 | -
ATP:Glycerone Phosphotransferase | ATP + glycerone -> ADP + DHAP + H+ | extracellular | 2.7.1.29 | TKFC | -
HMR_8362 | acetylcholine + CoA <-> acetyl-CoA + choline | nucleus | 2.3.1.6 | CHAT | -
HMR_8421 | acetylcholine + H2O -> acetate + choline + H+ | extracellular | 3.1.1.7, 3.1.1.8 | ACHE or BCHE | -
HMR_8423 | 1-alkyldihydroxyacetone-phosphate + H+ + NADPH <-> alkyl-glycerone-3-phosphate + NADP+ | cytosol | - | - | -
HMR_7597 | alkyl-glycerone-3-phosphate + fatty acid-LD-TG2 pool -> 2-acyl-1-alkyl-sn-glycero-3-phosphate + H2O | cytosol | - | - | -
Alcohol Dehydrogenase (NADP+) | alkyl-glycerone-3-phosphate + H+ + NADPH -> NADP+ + 1-Alkyl-Sn-Glycerol 3-Phosphate | cytosol | 1.1.1.2 | AKR1A1 | 3615425
RE3039C | acetyl-CoA + 1-Alkyl-Sn-Glycerol 3-Phosphate <-> CoA + 1-Alkyl-2-Acetyl-Sn-Glycerol 3-Phosphate | cytosol | - | - | -
Alkylacetylglycerophosphatase | H2O + 1-Alkyl-2-Acetyl-Sn-Glycerol 3-Phosphate <-> 1-alkyl-2-acetyl-sn-glycerol + Pi | cytosol | 3.1.3.59 | - | 8786821
HMR_8519 | 2-acetyl-1-alkyl-sn-glycero-3-phosphocholine + H2O -> 1-alkyl-2-lysoglycerol-3-phosphocholine + acetate + H+ | extracellular | 3.1.1.47 | PLA2G7 | -
HMR_8522 | 1-radyl-2-acyl-sn-glycero-3-phosphocholine + H2O -> 1-alkyl-2-lysoglycerol-3-phosphocholine + fatty acid-LD-TG2 pool | cytosol | - | - | -
HMR_8521 | 1-alkyl-2-lysoglycerol-3-phosphocholine + acetyl-CoA -> 2-acetyl-1-alkyl-sn-glycero-3-phosphocholine + CoA | cytosol | - | LPCAT2 or LPCAT1 or LPCAT4 or ENSG00000275079 | -
HMR_7611 | 2-acetyl-1-alkyl-sn-glycero-3-phosphocholine + H2O -> 1-organyl-2-lyso-sn-glycero-3-phosphocholine + acetate + H+ | cytosol | 3.1.1.47 | PAFAH1B1 or PAFAH1B3 or PAFAH2 or ASPG or PAFAH1B2 | -
HMR_7613 | 1-organyl-2-lyso-sn-glycero-3-phosphocholine + acetyl-CoA -> 2-acetyl-1-alkyl-sn-glycero-3-phosphocholine + CoA | cytosol | 2.3.1.67 | LPCAT2 or LPCAT1 or ENSG00000275079 | -
HMR_8518 | 2-acetyl-1-alkyl-sn-glycero-3-phosphocholine + H2O -> 1-alkyl-2-lysoglycerol-3-phosphocholine + acetate + H+ | cytosol | 3.1.1.47 | PAFAH1B1 or PAFAH1B3 or PAFAH2 or ASPG or PAFAH1B2 | -
RE3378C | 1-alkyl-2-lysoglycerol-3-phosphocholine + H2O -> choline + 1-Alkyl-Sn-Glycerol 3-Phosphate | cytosol | 1.14.14.1 | - | -
HMR_8523 | H2O + PC-LD pool -> choline + phosphatidate-LD-PC pool | Golgi apparatus | 3.1.4.4 | PLD1 or PLD3 or PLD2 or PLD4 | -
Alkylglycerone Phosphate Synthase | acylglycerone-phosphate + Hydroxy Alkyl Chain -> 1-alkyldihydroxyacetone-phosphate + H+ + R Total | peroxisome | 2.5.1.26 | AGPS | -
Diacylglycerol Phosphate Kinase (Homo Sapiens) | 1,2-diacylglycerol-LD-TAG pool + ATP <-> ADP + H+ + phosphatidate-LD-TAG pool | nucleus | 2.7.1.107 | DGKZ or DGKI | -
Phospholipase A2 | 1-radyl-2-acyl-sn-glycero-3-phosphocholine + H2O -> 1-alkyl-2-lysoglycerol-3-phosphocholine + H+ + R Total 2 Position | cytosol | 2.7.1.137 | - | -
Phosphatidylserine Decarboxylase | H+ + PS-LD pool -> CO2 + PE-LD pool | mitochondria | 4.1.1.65 | PISD | 15052331, 9370338
Phosphatidylethanolamine N-Methyltransferase | PE-LD pool + 3 SAM -> 3 H+ + 3 SAH + PC-LD pool | mitochondria | 2.1.1.17 | PEMT | 9989271
Choline Phosphatase | H2O + PC-LD pool -> choline + H+ + phosphatidate-LD-TAG pool | mitochondria | 3.1.4.4 | PLD1 | 11481335, 8530346
Phosphatidate Cytidylyltransferase | CTP + H+ + phosphatidate-LD-TAG pool -> PPi + CDP-diacylglycerol-LD-PI pool | mitochondria | 2.7.7.41 | CDS2 or CDS1 | - Closed in the default model.
Phosphatidylethanolamine N-Methyltransferase | SAM + Phosphatidyl-N-Methylethanolamine -> 2 H+ + SAH + Phosphatidyl-N-Dimethylethanolamine | mitochondria | 2.1.1.17 | PEMT | 12431977
Phosphatidylethanolamine N-Methyltransferase | SAM + Phosphatidyl-N-Dimethylethanolamine -> SAH + PC-LD pool | mitochondria | 2.1.1.17 | PEMT | 12431977
Phosphatidylethanolamine N-Methyltransferase | SAM + Phosphatidyl-N-Methylethanolamine -> 2 H+ + SAH + Phosphatidyl-N-Dimethylethanolamine | endoplasmic reticulum | 2.1.1.17 | PEMT | 12431977
Phosphatidylethanolamine N-Methyltransferase | SAM + Phosphatidyl-N-Dimethylethanolamine -> PC-LD pool + SAH | endoplasmic reticulum | 2.1.1.17 | PEMT | 12431977
HMR_8525 | H2O + PC-LD pool -> choline + phosphatidate-LD-PC pool | endoplasmic reticulum | 3.1.4.4 | PLD1 or PLD3 or PLD2 or PLD4 | -
Alcohol Dehydrogenase (NADP+) | NADPH + 1-Acylglycerone 3-Phosphate -> H+ + NADP+ + Lysophosphatidic Acid | cytosol | 1.1.1.2 | AKR1A1 | 7669785
1-Acylglycerol-3-Phosphate O-Acyltransferase 1 (C16:0) | palmitoyl-CoA + Lysophosphatidic Acid -> CoA + phosphatidate-LD-TAG pool | cytosol | - | - | 21749716 Closed in the default model.
1-Acylglycerol-3-Phosphate O-Acyltransferase 1 (C18:1) | oleoyl-CoA + Lysophosphatidic Acid -> CoA + phosphatidate-LD-TAG pool | cytosol | - | - | 21749716 Closed in the default model.
1-Acylglycerol-3-Phosphate O-Acyltransferase 1 (C18:2) | linoleoyl-CoA + Lysophosphatidic Acid -> CoA + phosphatidate-LD-TAG pool | cytosol | - | - | 21749716 Closed in the default model.
Diacylglycerol Cholinephosphotransferase | CDP-ethanolamine + 1,2-Diacyl-Sn-Glycerol (Didodecanoyl, N-C12:0) -> CMP + H+ + PE-LD pool | extracellular | 2.7.8.2 | - | 10191259, 12221122 Closed in the default model.
Diacylglycerol Cholinephosphotransferase | CDP-ethanolamine + 1,2-Diacyl-Sn-Glycerol (Didodecanoyl, N-C12:0) -> CMP + H+ + PE-LD pool | Golgi apparatus | 2.7.8.2 | CHPT1 | 10191259, 12221122 Closed in the default model.
Diacylglycerol Cholinephosphotransferase | CDP-ethanolamine + 1,2-Diacyl-Sn-Glycerol (Didodecanoyl, N-C12:0) -> CMP + H+ + PE-LD pool | mitochondria | 2.7.8.2 | - | 10191259, 12221122 Closed in the default model.
Diacylglycerol Cholinephosphotransferase | CDP-ethanolamine + 1,2-Diacyl-Sn-Glycerol (Didodecanoyl, N-C12:0) -> CMP + H+ + PE-LD pool | nucleus | 2.7.8.2 | CEPT1 | 10191259, 12221122 Closed in the default model.
Diacylglycerol Cholinephosphotransferase | CDP-ethanolamine + 1,2-Diacyl-Sn-Glycerol (Didodecanoyl, N-C12:0) -> CMP + H+ + PE-LD pool | endoplasmic reticulum | 2.7.8.2 | CEPT1 or SELENOI | 10191259, 12221122 Closed in the default model.
Phosphatidylethanolamine N-Methyltransferase | PE-LD pool + 3 SAM -> 3 H+ + PC-LD pool + 3 SAH | endoplasmic reticulum | 2.1.1.17 | PEMT | 9989271
Phospholipase D | H2O + PS-LD pool -> H+ + phosphatidate-LD-TAG pool + serine | Golgi apparatus | 3.1.4.4 | PLD1 | 11182251 Closed in the default model.
Phospholipase D | H2O + PS-LD pool -> H+ + phosphatidate-LD-TAG pool + serine | endoplasmic reticulum | 3.1.4.4 | PLD1 | 11182251 Closed in the default model.
Lipase, Extracellular, Formation of 1-Linoleoylglycerol | H2O + 1,2-diacylglycerol-LD-TAG pool -> H+ + R Total + 1-Linoleoylglycerol | extracellular | 3.1.1.3 | CEL or LPL | 11717312 Closed in the default model.
Lipase, Extracellular, Formation of 1-Oleoylglycerol | H2O + 1,2-diacylglycerol-LD-TAG pool -> H+ + R Total + 1-Oleoylglycerol | extracellular | 3.1.1.3 | CEL or LPL | 11717312 Closed in the default model.
Lipase, Extracellular, Formation of 1-Palmitoylglycerol | H2O + 1,2-diacylglycerol-LD-TAG pool -> H+ + R Total + 1-Palmitoylglycerol | extracellular | 3.1.1.3 | CEL or LPL | 11717312 Closed in the default model.
Lipase, Extracellular, Formation of 1-Stearoylglycerol | H2O + 1,2-diacylglycerol-LD-TAG pool -> H+ + R Total + 1-Stearoylglycerol | extracellular | 3.1.1.3 | CEL or LPL | 11717312 Closed in the default model.
Lipase, Extracellular, Formation of 1-Linoleoylglycerol | H2O + 1,2-diacylglycerol-LD-TAG pool -> H+ + R Total + 1-Arachidonoyl Glycerol | extracellular | 3.1.1.3 | CEL or LPL | 11717312 Closed in the default model.
Formation of O-Arachidonoyl Ethanolamine | H2O + 1-Arachidonoyl-Sn-Glycero-3-Phosphoethanolamine -> H+ + phosphatidate-LD-TAG pool + O-Arachidonoyl Ethanolamine | extracellular | 3.1.2.2 | PLD1 or PLD2 | 19126434
Formation of C12:0-Ethanolamide | H2O + 1-Didecanoylglycerophosphoethanolamine (C12:0 Pe) -> phosphatidate-LD-TAG pool + C12:0-Ethanolamide, Didecanoyl Ethanolamide | extracellular | - | PLD1 or PLD2 | 19126434
Formation of Dihomo-Gamma-Linolenoyl Ethanolamide | H2O + 1-Dihomo-Linolenoylglycerophosphoethanolamine (20:3, Delta 8, 11, 14) -> phosphatidate-LD-TAG pool + Dihomo-Gamma-Linolenoyl Ethanolamide | extracellular | - | PLD1 or PLD2 | 19126434
Formation of Docosahexaenoyl Ethanolamide | H2O + 1-Docosahexenoylglyceroethanolamine (Delta 4, 7, 10, 13, 16, 19), Lpe (22:6) -> phosphatidate-LD-TAG pool + Docosahexaenoyl Ethanolamide | extracellular | - | PLD1 or PLD2 | 19126434
Formation of Docosatetraenoyl Ethanolamide (22:4, Delta 7, 10, 13, 16) | H2O + 1-Docosatetraenoyglycerophosphoethanolamine (22:4, Delta 7, 10, 13, 16) -> phosphatidate-LD-TAG pool + Docosatetraenoyl Ethanolamide (22:4, Delta 7, 10, 13, 16) | extracellular | - | PLD1 or PLD2 | 19126434
Formation of Heptadecanoyl Thanolamide (C17:0) | H2O + 1-Pentadecanoylglycerophosphoethanolamine (C15:0 Pe) -> phosphatidate-LD-TAG pool + Heptadecanoyl Thanolamide (C17:0) | extracellular | - | PLD1 or PLD2 | 19126434
Formation of C16:1-Ethanolamide | H2O + 1-Hexadecenoylglycerophosphoethanolamine (C16:1 Pe, Delta 9) -> phosphatidate-LD-TAG pool + Hexadecenoyl Ethanolamide, C16:1-Ethanolamide (Delta 9) | extracellular | - | PLD1 or PLD2 | 19126434
Formation of Oleoyl Ethanolamide | H2O + 1-Oleoylglycerophosphoethanolamine (Delta 9) -> phosphatidate-LD-TAG pool + Oleoyl Ethanolamide | extracellular | - | PLD1 or PLD2 | 19126434
Formation of Linoleoyl Ethanolamide | H2O + 1-Linoleoylglycerophosphoethanolamine (Delta 9,12) -> phosphatidate-LD-TAG pool + Linoleoyl Ethanolamide | extracellular | - | PLD1 or PLD2 | 19126434
Formation of Pentadecanoyl Thanolamide (C15:0) | H2O + 1-Pentadecanoylglycerophosphoethanolamine (C15:0 Pe) -> phosphatidate-LD-TAG pool + Pentadecanoyl Thanolamide (C15:0) | extracellular | - | PLD1 or PLD2 | 19126434
Formation of Palmitoylethanolamide | H2O + 1-Palmitoylglycerophosphoethanolamine -> phosphatidate-LD-TAG pool + Palmitoylethanolamide | extracellular | - | PLD1 or PLD2 | 19126434
Formation of Stearoyl Ethanolamide | H2O + 1-Stearoylglycerophosphoethanolamine -> phosphatidate-LD-TAG pool + Stearoyl Ethanolamide | extracellular | - | PLD1 or PLD2 | 19126434
Formation of C14:0-Ethanolamide | H2O + 1-Didecanoylglycerophosphoethanolamine (C12:0 Pe) -> phosphatidate-LD-TAG pool + C14:0-Ethanolamide, Tetradecanoyl Ethanolamide | extracellular | - | PLD1 or PLD2 | 19126434
Formation of C13:0-Ethanolamide | H2O + 1-Tridecanoylglycerophosphoethanolamine (C13:0 Pe) -> phosphatidate-LD-TAG pool + Tridecanoyl Thanolamide (C13:0) | extracellular | - | PLD1 or PLD2 | 19126434
Formation of Chylomicron | apoA1 + apoB100 + apoC1 + apoC2 + apoC3 + apoE + TAG-VLDL pool -> Chylomicron Lipoprotein | cytosol | - | - | - Closed in the default model.
Secretion of Chylomicron | Chylomicron Lipoprotein [cytosol] -> Chylomicron Lipoprotein [extracellular] | several | - | - | -
Degradation of Chylomicron | H2O + Chylomicron Lipoprotein -> apoA1 + glycerol + R Total + R Total 2 Position + R Total 3 Position + apoB100 + apoC1 + apoC2 + apoC3 + apoE | extracellular | - | - | - Closed in the default model.